A KEGG organism pathway
Organism: Bacillus sp. 275 (Prokaryotes > Bacteria > Bacilli > Bacillus)
Genes are placed on KEGG's reference pathway by orthology. The organism may not use every step.

Reaction sequence 1
(1) L-Valine <=> 3-Methyl-2-oxobutanoic acid. L-Valine + 2-Oxoglutarate <=> 3-Methyl-2-oxobutanoic acid + L-Glutamate (R01214, EC 2.6.1.42). Catalysed by branched-chain amino acid aminotransferase: BZ167_08355, BZ167_10960.
(2) 3-Methyl-2-oxobutanoic acid => 2-Dehydropantoate. 5,10-Methylenetetrahydrofolate + 3-Methyl-2-oxobutanoic acid + H2O <=> Tetrahydrofolate + 2-Dehydropantoate (R01226, EC 2.1.2.11). Catalysed by 3-methyl-2-oxobutanoate hydroxymethyltransferase: BZ167_18820.
(3) 2-Dehydropantoate <=> (R)-Pantoate. (R)-Pantoate + NADP+ <=> 2-Dehydropantoate + NADPH + H+ (R02472, EC 1.1.1.169). Catalysed by 2-dehydropantoate 2-reductase: BZ167_01850, BZ167_02255, BZ167_13875.
(4) New starting compound: L-Aspartate => beta-Alanine. L-Aspartate <=> beta-Alanine + CO2 (R00489, EC 4.1.1.11). Catalysed by aspartate 1-decarboxylase: BZ167_18830.
(5) (R)-Pantoate + beta-Alanine => Pantothenate. ATP + (R)-Pantoate + beta-Alanine <=> AMP + Diphosphate + Pantothenate (R02473, EC 6.3.2.1). Catalysed by pantoate--beta-alanine ligase: BZ167_18825.

Reaction sequence 2
(1) Pantothenate => D-4'-Phosphopantothenate. ATP + Pantothenate <=> ADP + D-4'-Phosphopantothenate (R03018, EC 2.7.1.33). Catalysed by type I pantothenate kinase: BZ167_18160; type III pantothenate kinase: BZ167_09325.
(2) D-4'-Phosphopantothenate => (R)-4'-Phosphopantothenoyl-L-cysteine. CTP + D-4'-Phosphopantothenate + L-Cysteine <=> CMP + Diphosphate + (R)-4'-Phosphopantothenoyl-L-cysteine (R04231, EC 6.3.2.5). Catalysed by phosphopantothenoylcysteine decarboxylase / phosphopantothenate---cysteine ligase: BZ167_01560.
(3) (R)-4'-Phosphopantothenoyl-L-cysteine => Pantetheine 4'-phosphate. (R)-4'-Phosphopantothenoyl-L-cysteine <=> Pantetheine 4'-phosphate + CO2 (R03269, EC 4.1.1.36). Catalysed by phosphopantothenoylcysteine decarboxylase / phosphopantothenate---cysteine ligase: BZ167_01560.
(4) Pantetheine 4'-phosphate <=> Dephospho-CoA. ATP + Pantetheine 4'-phosphate <=> Diphosphate + Dephospho-CoA (R03035, EC 2.7.7.3). Catalysed by pantetheine-phosphate adenylyltransferase: BZ167_01895.
(5) Dephospho-CoA => CoA. ATP + Dephospho-CoA <=> ADP + CoA (R00130, EC 2.7.1.24). Catalysed by dephospho-CoA kinase: BZ167_15935.

Further reactions
  3-Aminopropanal => beta-Alanine. 3-Aminopropanal + NAD+ + H2O <=> beta-Alanine + NADH + H+ (R00904, EC 1.2.1.3). Catalysed by aldehyde dehydrogenase (NAD+): BZ167_10365, BZ167_15680, BZ167_19505.
  CoA + Apo-[acyl-carrier protein] => Acyl-carrier protein + Adenosine 3',5'-bisphosphate. CoA + Apo-[acyl-carrier protein] <=> Adenosine 3',5'-bisphosphate + Acyl-carrier protein (R01625, EC 2.7.8.7, 2.7.8.-). Catalysed by holo-[acyl-carrier protein] synthase: BZ167_07245; 4'-phosphopantetheinyl transferase: BZ167_07845.
  Pyruvate => (S)-2-Acetolactate. (S)-2-Acetolactate + CO2 <=> 2 Pyruvate (R00226, EC 2.2.1.6). Catalysed by acetolactate synthase I/II/III large subunit: BZ167_12225, BZ167_16325; acetolactate synthase I/III small subunit: BZ167_16330.
  (S)-2-Acetolactate => (R)-2,3-Dihydroxy-3-methylbutanoate. (R)-2,3-Dihydroxy-3-methylbutanoate + NADP+ <=> (S)-2-Acetolactate + NADPH + H+ (R04439, EC 1.1.1.86). Catalysed by ketol-acid reductoisomerase: BZ167_16335.
  (R)-2,3-Dihydroxy-3-methylbutanoate => 3-Methyl-2-oxobutanoic acid. (R)-2,3-Dihydroxy-3-methylbutanoate <=> 3-Methyl-2-oxobutanoic acid + H2O (R04441, EC 4.2.1.9). Catalysed by dihydroxy-acid dehydratase: BZ167_19120.
  Pantetheine => Pantetheine 4'-phosphate. ATP + Pantetheine <=> ADP + Pantetheine 4'-phosphate (R02971, EC 2.7.1.33). Catalysed by type I pantothenate kinase: BZ167_18160; type III pantothenate kinase: BZ167_09325.
  N-((R)-Pantothenoyl)-L-cysteine => (R)-4'-Phosphopantothenoyl-L-cysteine. ATP + N-((R)-Pantothenoyl)-L-cysteine <=> ADP + (R)-4'-Phosphopantothenoyl-L-cysteine (R04391, EC 2.7.1.33). Catalysed by type I pantothenate kinase: BZ167_18160; type III pantothenate kinase: BZ167_09325.

Name of this pathway: Pantothenate and CoA biosynthesis - Bacillus sp. 275
KEGG pathway bazs00770
Class: Metabolism > Metabolism of cofactors and vitamins

Modules complete in this genome
  Valine/isoleucine biosynthesis, pyruvate => valine / 2-oxobutanoate => isoleucine (M00019)
  Pantothenate biosynthesis, valine/L-aspartate => pantothenate (M00119)
  Coenzyme A biosynthesis, pantothenate => CoA (M00120)
